One subsystem of Rhodoluna_SEED_model (celawson87/reverseEcology), a genome-scale metabolic model of an organism or community that the file does not name: 9 reactions and 9 genes.
The model file names no subsystems; reactions are grouped by the subsystem or pathway that their identifiers have in BiGG, VMH, KEGG or MetaCyc, so a group may be only a fragment of its pathway.

1. beta-D-Glucose-6-phosphate:NADP+ 1-oxoreductase, EC 1.1.1.49
   NADP + beta-D-Glucose 6-phosphate ⇌ H+ + 6-phospho-D-glucono-1-5-lactone + NADPH  (cytosol_0)
   Genes: Rhodoluna_CDS_757

2. 6-Phospho-D-glucono-1,5-lactone lactonohydrolase, EC 3.1.1.31
   H2O + 6-phospho-D-glucono-1-5-lactone → H+ + 6-Phospho-D-gluconate  (cytosol_0)
   Genes: Rhodoluna_CDS_755

3. 6-Phospho-D-gluconate:NADP+ 2-oxidoreductase (decarboxylating), EC 1.1.1.44
   NADP + 6-Phospho-D-gluconate → CO2 + D-Ribulose5-phosphate + NADPH  (cytosol_0)
   Genes: Rhodoluna_CDS_253

4. D-Ribulose-5-phosphate 3-epimerase, EC 5.1.3.1
   D-Ribulose5-phosphate ⇌ D-Xylulose5-phosphate  (cytosol_0)
   Genes: Rhodoluna_CDS_724

5. Sedoheptulose-7-phosphate:D-glyceraldehyde-3-phosphate, EC 2.2.1.1
   Sedoheptulose7-phosphate + Glyceraldehyde3-phosphate ⇌ D-Xylulose5-phosphate + ribose-5-phosphate  (cytosol_0)
   Genes: Rhodoluna_CDS_760

6. ATP:D-ribose-5-phosphate pyrophosphotransferase, EC 2.7.6.1
   ATP + ribose-5-phosphate ⇌ AMP + PRPP  (cytosol_0)
   Genes: Rhodoluna_CDS_990

7. D-Ribose-5-phosphate ketol-isomerase, EC 5.3.1.6
   ribose-5-phosphate ⇌ D-Ribulose5-phosphate  (cytosol_0)
   Genes: Rhodoluna_CDS_556

8. 2-Deoxy-D-ribose-5-phosphate acetaldehyde-lyase, EC 4.1.2.4
   deoxyribose-5-phosphate ⇌ Glyceraldehyde3-phosphate + Acetaldehyde  (cytosol_0)
   Genes: Rhodoluna_CDS_580

9. Sedoheptulose-7-phosphate:D-glyceraldehyde-3-phosphate, EC 2.2.1.2
   Sedoheptulose7-phosphate + Glyceraldehyde3-phosphate ⇌ D-Erythrose4-phosphate + D-fructose-6-phosphate  (cytosol_0)
   Genes: Rhodoluna_CDS_759

Genes: Rhodoluna_CDS_760, Rhodoluna_CDS_759, Rhodoluna_CDS_724, Rhodoluna_CDS_757, Rhodoluna_CDS_990, Rhodoluna_CDS_556, Rhodoluna_CDS_580, Rhodoluna_CDS_253, Rhodoluna_CDS_755

Subsystem: Pentose phosphate pathway